Path2Models BMID000000141361: Valine, leucine and isoleucine biosynthesis
Organism: Escherichia fergusonii (strain ATCC 35469 / DSM 13698 / CDC 0568-73)
24 reactions and 32 genes.
The model assigns no subsystems; reactions are grouped by the KEGG pathway of their KEGG reaction, so a group may be only a fragment of its pathway. Arrows are two-way because the pipeline did not curate directions.

1. R03898 (MNXR15483_i), EC 4.2.1.35
   H2O + citraconate(2-) <-> D-erythro-3-methylmalate(2-)  (intracellular)
   Genes: EFER_0093 or EFER_0094

2. (2R,3S)-3-methylmalate:NAD+ oxidoreductase (MNXR14719_i), EC 1.1.1.85, 1.1.1.n5
   NADH(2-) + CO(2) + 2-oxobutanoate <-> D-erythro-3-methylmalate(2-) + NAD(+)  (intracellular)
   Genes: EFER_0095

3. 3-Isopropylmalate:NAD+ oxidoreductase (MNXR3132_i), EC 1.1.1.85
   H(+) + NADH(2-) + (2S)-2-isopropyl-3-oxosuccinate(2-) <-> NAD(+) + (2R,3S)-3-isopropylmalate(2-)  (intracellular)
   Genes: EFER_0095 or MetaCyc_GJJM_96_MONOMER

4. 3-Isopropylmalate hydro-lyase (MNXR3133_i), EC 4.2.1.33
   (2R,3S)-3-isopropylmalate(2-) <-> 2-isopropylmaleate(2-) + H2O  (intracellular)
   Genes: EFER_0093 or EFER_0094 or MetaCyc_GJJM_94_MONOMER or MetaCyc_GJJM_95_MONOMER

5. 2-Isopropylmalate hydro-lyase (MNXR3134_i), EC 4.2.1.33
   (2S)-2-isopropylmalate(2-) <-> 2-isopropylmaleate(2-) + H2O  (intracellular)
   Genes: EFER_0093 or EFER_0094 or MetaCyc_GJJM_94_MONOMER or MetaCyc_GJJM_95_MONOMER

6. L-leucine:NAD+ oxidoreductase (deaminating) (MNXR5732_i), EC 1.4.1.9
   H(+) + NADH(2-) + NH4(+) + 4-methyl-2-oxopentanoate <-> L-leucine zwitterion + H2O + NAD(+)  (intracellular)
   Genes: EFER_3732

7. L-Leucine:2-oxoglutarate aminotransferase (MNXR31792_i), EC 2.6.1.42, 2.6.1.6, 2.6.1.67
   4-methyl-2-oxopentanoate + L-glutamate <-> L-leucine zwitterion + 2-oxoglutarate  (intracellular)
   Genes: EFER_3732 or MetaCyc_GJJM_3740_MONOMER

8. L-Valine:2-oxoglutarate aminotransferase (MNXR32586_i), EC 2.6.1.42, 2.6.1.6
   3-methyl-2-oxobutanoate + L-glutamate <-> L-valine zwitterion + 2-oxoglutarate  (intracellular)
   Genes: EFER_3732 or EFER_0879 or EFER_3570 or MetaCyc_GJJM_3740_MONOMER

9. L-Isoleucine:2-oxoglutarate aminotransferase (MNXR31743_i), EC 2.6.1.42, 2.6.1.67
   2-oxoglutarate + L-isoleucine zwitterion <-> (S)-3-methyl-2-oxovalerate + L-glutamate  (intracellular)
   Genes: EFER_3732 or MetaCyc_GJJM_3740_MONOMER

10. (R)-2,3-Dihydroxy-3-methylpentanoate hydro-lyase (MNXR1536_i), EC 4.2.1.9
   H2O + (S)-3-methyl-2-oxovalerate <-> (2R,3R)-2,3-dihydroxy-3-methylpentanoate  (intracellular)
   Genes: EFER_3731 or MetaCyc_GJJM_3739_MONOMER

11. (R)-2,3-Dihydroxy-3-methylpentanoate:NADP+ oxidoreductase (isomerizing) (MNXR15892_i), EC 1.1.1.86
   H(+) + (R)-3-hydroxy-3-methyl-2-oxopentanoate + NADPH <-> (2R,3R)-2,3-dihydroxy-3-methylpentanoate + NADP(+)  (intracellular)
   Genes: EFER_3728

12. (R)-2,3-Dihydroxy-3-methylbutanoate:NADP+ oxidoreductase (isomerizing) (MNXR15675_i), EC 1.1.1.86
   H(+) + 3-hydroxy-3-methyl-2-oxobutanoate + NADPH <-> NADP(+) + 2,3-dihydroxy-3-methylbutanoate  (intracellular)
   Genes: EFER_3728

13. 2,3-Dihydroxy-3-methylbutanoate hydro-lyase (MNXR1535_i), EC 4.2.1.9
   2,3-dihydroxy-3-methylbutanoate <-> H2O + 3-methyl-2-oxobutanoate  (intracellular)
   Genes: EFER_3731 or MetaCyc_GJJM_3739_MONOMER

14. acetyl-CoA:3-methyl-2-oxobutanoate C-acetyltransferase (thioester-hydrolysing, carboxymethyl-forming) (MNXR3135_i), EC 2.3.3.13, 4.1.3.12
   H2O + acetyl-CoA(4-) + 3-methyl-2-oxobutanoate <-> H(+) + CoA + (2S)-2-isopropylmalate(2-)  (intracellular)
   Genes: EFER_0096 or MetaCyc_GJJM_97_MONOMER

15. L-Valine:pyruvate aminotransferase (MNXR5342_i), EC 2.6.1.66
   3-methyl-2-oxobutanoate + L-alanine zwitterion <-> L-valine zwitterion + pyruvate  (intracellular)
   Genes: EFER_0879 or EFER_3570 or EFER_3732 or MetaCyc_GJJM_3579_MONOMER

16. pyruvate:2-oxobutanoate acetaldehydetransferase (decarboxylating) (MNXR385_i), EC 2.2.1.6, 4.1.3.18
   H(+) + 2-oxobutanoate + pyruvate <-> (S)-2-hydroxy-2-ethyl-3-oxobutanoate + CO(2)  (intracellular)
   Genes: EFER_0099 or EFER_0100 or EFER_3733 or EFER_3734 or EFER_3967 or EFER_3968 or MetaCyc_GJJM_100_MONOMER or MetaCyc_GJJM_101_MONOMER or MetaCyc_GJJM_3741_MONOMER or MetaCyc_GJJM_3742_MONOMER or MetaCyc_GJJM_3964_MONOMER or MetaCyc_GJJM_3965_MONOMER

17. (S)-2-Aceto-2-hydroxybutanoate:NADP+ oxidoreductase (isomerizing) (MNXR15893_i), EC 1.1.1.86, 5.4.99.3
   (S)-2-hydroxy-2-ethyl-3-oxobutanoate <-> (R)-3-hydroxy-3-methyl-2-oxopentanoate  (intracellular)
   Genes: EFER_3728

18. pyruvate:pyruvate acetaldehydetransferase (decarboxylating) (MNXR392_i), EC 2.2.1.6, 4.1.3.18
   H(+) + 2 pyruvate <-> CO(2) + 2-acetyllactate  (intracellular)
   Genes: EFER_0099 or EFER_0100 or EFER_3733 or EFER_3734 or EFER_3967 or EFER_3968 or MetaCyc_GJJM_100_MONOMER or MetaCyc_GJJM_101_MONOMER or MetaCyc_GJJM_3741_MONOMER or MetaCyc_GJJM_3742_MONOMER or MetaCyc_GJJM_3964_MONOMER or MetaCyc_GJJM_3965_MONOMER

19. 2-Acetolactate methylmutase (MNXR6714_i), EC 1.1.1.86, 5.4.99.3
   3-hydroxy-3-methyl-2-oxobutanoate <-> 2-acetyllactate  (intracellular)
   Genes: EFER_3728

20. R01652 (MNXR3962_i), EC 1.1.1.85
   H(+) + (2S)-2-isopropyl-3-oxosuccinate(2-) <-> CO(2) + 4-methyl-2-oxopentanoate  (intracellular)
   Genes: EFER_0095

21. L-Valine:NAD+ oxidoreductase(deaminating) (MNXR14818_i), EC 1.4.1.23, 1.4.1.9
   H(+) + NADH(2-) + NH4(+) + 3-methyl-2-oxobutanoate <-> L-valine zwitterion + H2O + NAD(+)  (intracellular)
   Genes: EFER_0879 or EFER_3570 or EFER_3732

22. L-Isoleucine:NAD+ oxidoreductase(deaminating) (MNXR14982_i), EC 1.4.1.9
   H2O + L-isoleucine zwitterion + NAD(+) <-> H(+) + NADH(2-) + NH4(+) + (S)-3-methyl-2-oxovalerate  (intracellular)
   Genes: EFER_3732

23. L-threonine ammonia-lyase (2-oxobutanoate-forming) (MNXR5058_i), EC 4.3.1.19
   NH4(+) + 2-oxobutanoate <-> L-threonine zwitterion  (intracellular)
   Genes: EFER_3050 or EFER_3730 or MetaCyc_GJJM_3063_MONOMER or MetaCyc_GJJM_3738_MONOMER

24. (R)-2-Methylmalate hydro-lyase (MNXR7636_i), EC 4.2.1.35
   H2O + citraconate(2-) <-> D-citramalate(2-)  (intracellular)
   Genes: EFER_0093 or EFER_0094